Lactobacillus kunkeei strain AR114 (Tjmoutinho/Lactobacillus): Alanine, aspartate and glutamate metabolism
Organism: Apilactobacillus kunkeei
10 reactions and 11 genes.
The model file names no subsystems; reactions are grouped by the subsystem or pathway that their identifiers have in BiGG, VMH, KEGG or MetaCyc, so a group may be only a fragment of its pathway.

1. N-Acetyl-L-aspartate amidohydrolase (rxn00345_c), EC 3.5.1.15
   H2O + N-Acetyl-L-aspartate <-> Acetate + L-Aspartate  (cytosol)
   Genes: 148814_._6_._peg_._1229

2. L-aspartate:L-glutamine amido-ligase (AMP-forming) (rxn00416_c), EC 6.3.5.4
   H2O + ATP + L-Aspartate + L-Glutamine -> PPi + AMP + L-Glutamate + 2 H+ + L-Asparagine  (cytosol)
   Genes: 148814_._6_._peg_._14

3. L-Glutamate:ammonia ligase (ADP-forming) (rxn00187_c), EC 6.3.1.2
   ATP + NH3 + L-Glutamate -> ADP + Phosphate + L-Glutamine + H+  (cytosol)
   Genes: 148814_._6_._peg_._150

4. L-glutamine:D-fructose-6-phosphate isomerase (deaminating) (rxn00555_c), EC 2.6.1.16
   L-Glutamine + D-fructose-6-phosphate -> L-Glutamate + D-Glucosamine phosphate  (cytosol)

5. L-Aspartate:2-oxoglutarate aminotransferase (rxn00260_c), EC 2.6.1.1
   2-Oxoglutarate + L-Aspartate <-> L-Glutamate + Oxaloacetate  (cytosol)
   Genes: 148814_._6_._peg_._1270 or 148814_._6_._peg_._453 or 148814_._6_._peg_._465

6. L-Asparagine amidohydrolase (rxn00342_c), EC 3.5.1.1, 3.5.1.38
   H2O + L-Asparagine -> NH3 + L-Aspartate  (cytosol)
   Genes: 148814_._6_._peg_._438

7. L-Citrulline:L-aspartate ligase (AMP-forming) (rxn01434_c), EC 6.3.4.5
   ATP + L-Aspartate + Citrulline <-> PPi + AMP + 2 H+ + L-Argininosuccinate  (cytosol)
   Genes: 148814_._6_._peg_._1302

8. 2-(Nomega-L-arginino)succinate arginine-lyase (fumarate-forming) (rxn00802_c), EC 4.3.2.1
   L-Argininosuccinate <-> L-Arginine + Fumarate  (cytosol)
   Genes: 148814_._6_._peg_._1303

9. L-Aspartate ammonia-lyase (rxn00347_c), EC 3.5.1.38, 4.3.1.1
   L-Aspartate <-> NH3 + Fumarate  (cytosol)
   Genes: 148814_._6_._peg_._1265

10. Carbon-dioxide:ammonia ligase (ADP-forming,carbamate-phosphorylating) (rxn00113_c), EC 6.3.4.16, 6.3.4.16-
   H2O + 2 ATP + CO2 + NH3 <-> 2 ADP + Phosphate + 3 H+ + Carbamoylphosphate  (cytosol)
   Genes: 148814_._6_._peg_._1340

Genes: 148814_._6_._peg_._14, 148814_._6_._peg_._1303, 148814_._6_._peg_._1229, 148814_._6_._peg_._150, 148814_._6_._peg_._1340, 148814_._6_._peg_._1270, 148814_._6_._peg_._453, 148814_._6_._peg_._465, 148814_._6_._peg_._1302, 148814_._6_._peg_._438, 148814_._6_._peg_._1265